Pathway: Phenylalanine metabolism - Sedimentibacter sp. MB35-C1
KEGG pathway sedm00360
Organism: Sedimentibacter sp. MB35-C1 (Prokaryotes > Bacteria > other Bacillota > Sedimentibacter)
Projected from a reference pathway through KEGG orthologs, so not all of it need apply to this organism.
Only part of this genome's gene assignments is listed here.
Class: Metabolism > Amino acid metabolism

Reactions:
* 4-Hydroxy-2-oxopentanoate => Acetaldehyde. Acetaldehyde + Pyruvate <=> 4-Hydroxy-2-oxopentanoate (R00750, EC 4.1.3.39). Catalysed by 4-hydroxy 2-oxovalerate aldolase: dmpG (RBQ61_05255).
* (3S)-3-Hydroxyadipyl-CoA => 3-Oxoadipyl-CoA. (3S)-3-Hydroxyadipyl-CoA + NAD+ <=> 3-Oxoadipyl-CoA + NADH + H+ (R06941, EC 1.1.1.157). Catalysed by 3-hydroxybutyryl-CoA dehydrogenase: RBQ61_07025.
* Phenylpyruvate <=> L-Phenylalanine. L-Phenylalanine + 2-Oxoglutarate <=> Phenylpyruvate + L-Glutamate (R00694, EC 2.6.1.9). Catalysed by histidinol-phosphate aminotransferase: hisC (RBQ61_03575).
* Phenethylamine <=> Phenylacetaldehyde. Phenethylamine + Oxygen + H2O <=> Phenylacetaldehyde + Ammonia + Hydrogen peroxide (R02613, EC 1.4.3.4). Catalysed by monoamine oxidase: RBQ61_11915.
